Stanieria-Cyanosphaera (paromita98/RECONSTRUCTION-OF-GENOME-SCALE-METABOLIC-MODEL): purine ribonucleosides degradation
Organism: Stanieria cyanosphaera
16 reactions.

1. Adenosine aminohydrolase, EC 3.5.4.4
   H2O + H+ + Adenosine -> NH3 + Inosine  (cytosol)

2. inosine:phosphate alpha-D-ribosyltransferase, EC 2.4.2.1
   Phosphate + Inosine <-> Ribose 1-phosphate + HYXN  (cytosol)

3. Deoxyinosine:orthophosphate ribosyltransferase, EC 2.4.2.1
   Phosphate + Deoxyinosine <-> HYXN + deoxyribose-1-phosphate  (cytosol)

4. Deoxyguanosine:orthophosphate ribosyltransferase, EC 2.4.2.1
   Phosphate + Deoxyguanosine <-> Guanine + deoxyribose-1-phosphate  (cytosol)

5. guanosine:phosphate alpha-D-ribosyltransferase, EC 2.4.2.1
   Phosphate + Guanosine <-> Ribose 1-phosphate + Guanine  (cytosol)

6. D-Ribose 1,5-phosphomutase, EC 5.4.2.2, 2.7.5.1
   Ribose 1-phosphate <-> ribose-5-phosphate  (cytosol)

7. Adenosine:phosphate alpha-D-ribosyltransferase, EC 2.4.2.1
   Phosphate + Adenosine <-> Adenine + Ribose 1-phosphate  (cytosol)

8. Deoxyadenosine:orthophosphate ribosyltransferase, EC 2.4.2.1
   Phosphate + Deoxyadenosine <-> Adenine + deoxyribose-1-phosphate  (cytosol)

9. deoxyuridine:orthophosphate 2-deoxy-D-ribosyltransferase, EC 2.4.2.1
   Phosphate + Deoxyuridine <-> Uracil + deoxyribose-1-phosphate  (cytosol)

10. 2-Deoxy-D-ribose 1-phosphate 1,5-phosphomutase, EC 5.4.2.7, 2.7.5.6
   deoxyribose-1-phosphate <-> deoxyribose-5-phosphate  (cytosol)

11. purine-nucleoside:phosphate ribosyltransferase, EC 2.4.2.1
   Phosphate + Nebularine <-> Ribose 1-phosphate + Purine  (cytosol)

12. D-Ribose 1,5-phosphomutase, EC 5.4.2.2, 2.7.5.1
   Ribose 1-phosphate <-> alpha-D-Ribose 5-phosphate  (cytosol)

13. N-Ribosylnicotinamide:orthophosphate ribosyltransferase, EC 2.4.2.1
   Phosphate + N-Ribosylnicotinamide -> H+ + Ribose 1-phosphate + Nicotinamide  (cytosol)

14. Nicotinate D-ribonucleoside:orthophosphate ribosyltransferase, EC 2.4.2.1
   Phosphate + Nicotinate D-ribonucleoside -> H+ + Ribose 1-phosphate + Niacin  (cytosol)

15. Xanthosine:orthophosphate ribosyltransferase, EC 2.4.2.1
   Phosphate + Xanthosine -> Ribose 1-phosphate + XAN  (cytosol)

16. Deoxyadenosine aminohydrolase, EC 3.5.4.4
   H2O + H+ + Deoxyadenosine -> NH3 + Deoxyinosine  (cytosol)